D-Alanine metabolism in Listeria monocytogenes serotype 1/2b str. 10-0810
Subsystem of 1196163.3 (emmamglass/PATHGENN), a genome-scale metabolic model of Listeria monocytogenes serotype 1/2b str. 10-0810. It holds 4 reactions and 7 genes.
The model file names no subsystems; reactions are grouped by the subsystem or pathway that their identifiers have in BiGG, VMH, KEGG or MetaCyc, so a group may be only a fragment of its pathway.
Identifiers like rrs:RoseRS_2559 are KEGG genes, often of other species, which seem to stand in for this genome's matching genes.

- L-Alanine <=> D-Alanine in the cytosol. ALAR (EC 5.1.1.1), encoded by rrs:RoseRS_2559 or lmc:Lm4b_00904.
- 2 D-Alanine + ATP => Ala-Ala + ADP + Phosphate + H+ in the cytosol. ALAALAr (EC 6.3.2.4), encoded by emt:CPZ25_010890 or lmf:LMOf2365_0872.
- (Ribitol phosphate)n + ATP + D-Alanine <=> O-D-Alanyl-poly(ribitol phosphate) + PPi + AMP + H+ in the cytosol. D-Alanine:poly(ribitol phosphate) ligase (AMP-forming) (EC 6.1.1.13), encoded by lmo:lmo0972 or lmog:BN389_10040.
- 2-Oxoglutarate + D-Alanine <=> Pyruvate + D-Glutamate in the cytosol. D-Alanine Aminotransferase (EC 2.6.1.21), encoded by lmf:LMOf2365_1641.

Genes: emt:CPZ25_010890, lmf:LMOf2365_0872, lmo:lmo0972, lmog:BN389_10040, rrs:RoseRS_2559, lmc:Lm4b_00904, lmf:LMOf2365_1641